Fatty acid synthesis in an organism or community that the file does not name
Subsystem of lane122s000538_bin.1.p (franciscozorrilla/soil_auxo), a genome-scale metabolic model of an organism or community that the file does not name. It holds 4 reactions and 10 genes.
The model file names no subsystems; reactions are grouped by the subsystem or pathway that their identifiers have in BiGG, VMH, KEGG or MetaCyc, so a group may be only a fragment of its pathway.

1. Fatty acid biosynthesis (n-C14:1)
   Dodecanoyl-ACP (n-C12:0ACP) + 2 H+ + Malonyl-[acyl-carrier protein] + Nicotinamide adenine dinucleotide phosphate - reduced → Acyl carrier protein + CO2 + H2O + Nicotinamide adenine dinucleotide phosphate + Cis-tetradec-7-enoyl-[acyl-carrier protein] (n-C14:1)  (cytosol)
   Genes: NODE_24_length_41082_cov_135_903353_7 or (NODE_24_length_41082_cov_135_903353_7 and NODE_9_length_282173_cov_124_103557_129)
   MetaNetX MNXR99417

2. B-ketoacyl synthetase (octadecanoate), EC 2.3.1.41
   Acetyl-CoA + 23 H+ + 8 Malonyl CoA + 16 Nicotinamide adenine dinucleotide phosphate - reduced → 8 CO2 + 9 Coenzyme A + 7 H2O + 16 Nicotinamide adenine dinucleotide phosphate + Octadecanoate (n-C18:0)  (cytosol)
   Genes: (NODE_1_length_584898_cov_168_037218_335 and NODE_3_length_501519_cov_136_749281_321 and NODE_3_length_501519_cov_136_749281_322 and NODE_5_length_388654_cov_122_956783_321 and NODE_7_length_321939_cov_138_939334_151) or (NODE_3_length_501519_cov_136_749281_321 and NODE_3_length_501519_cov_136_749281_322 and NODE_4_length_420263_cov_110_435583_319 and NODE_7_length_321939_cov_138_939334_109 and NODE_7_length_321939_cov_138_939334_151 and NODE_7_length_321939_cov_138_939334_152)
   MetaNetX MNXR100911

3. B-ketoacyl synthetase (n-C18:1)
   Acetyl-CoA + 22 H+ + 8 Malonyl CoA + 15 Nicotinamide adenine dinucleotide phosphate - reduced → 8 CO2 + 9 Coenzyme A + 7 H2O + 15 Nicotinamide adenine dinucleotide phosphate + Octadecenoate (n-C18:1)  (cytosol)
   Genes: (NODE_1_length_584898_cov_168_037218_335 and NODE_3_length_501519_cov_136_749281_321 and NODE_3_length_501519_cov_136_749281_322 and NODE_5_length_388654_cov_122_956783_321 and NODE_7_length_321939_cov_138_939334_151) or (NODE_3_length_501519_cov_136_749281_321 and NODE_3_length_501519_cov_136_749281_322 and NODE_4_length_420263_cov_110_435583_319 and NODE_7_length_321939_cov_138_939334_109 and NODE_7_length_321939_cov_138_939334_151 and NODE_7_length_321939_cov_138_939334_152)
   MetaNetX MNXR100915

4. B-ketoacyl synthetase (n-C16:1)
   Acetyl-CoA + 19 H+ + 7 Malonyl CoA + 13 Nicotinamide adenine dinucleotide phosphate - reduced → 7 CO2 + 8 Coenzyme A + 6 H2O + Hexadecenoate (n-C16:1) + 13 Nicotinamide adenine dinucleotide phosphate  (cytosol)
   Genes: (NODE_1_length_584898_cov_168_037218_335 and NODE_3_length_501519_cov_136_749281_321 and NODE_3_length_501519_cov_136_749281_322 and NODE_5_length_388654_cov_122_956783_321 and NODE_7_length_321939_cov_138_939334_151) or (NODE_3_length_501519_cov_136_749281_321 and NODE_3_length_501519_cov_136_749281_322 and NODE_4_length_420263_cov_110_435583_319 and NODE_7_length_321939_cov_138_939334_109 and NODE_7_length_321939_cov_138_939334_151 and NODE_7_length_321939_cov_138_939334_152)
   MetaNetX MNXR100923